# Cardiolipin Biosynthesis CL(10:0/11:0/i-20:0/22:0) (SMP0176404, PW178096)

Organism: Homo sapiens
Category: Metabolic

## Summary
Cardiolipin (CL) is an important component of the inner mitochondrial membrane where it constitutes about 20% of the total lipid composition. It is essential for the optimal function of numerous enzymes that are involved in mitochondrial energy metabolism (Wikipedia). Cardiolipin biosynthesis occurs mainly in the mitochondria, but there also exists an alternative synthesis route for CDP-diacylglycerol that takes place in the endoplasmic reticulum. This second route may supplement this pathway. All membrane-localized enzymes are coloured dark green in the image. First, dihydroxyacetone phosphate (or glycerone phosphate) from glycolysis is used by the cytosolic enzyme glycerol-3-phosphate dehydrogenase [NAD(+)] to synthesize sn-glycerol 3-phosphate. Second, the mitochondrial outer membrane enzyme glycerol-3-phosphate acyltransferase esterifies an acyl-group to the sn-1 position of sn-glycerol 3-phosphate to form 1-acyl-sn-glycerol 3-phosphate (lysophosphatidic acid or LPA). Third, the enzyme 1-acyl-sn-glycerol-3-phosphate acyltransferase converts LPA into phosphatidic acid (PA or 1,2-diacyl-sn-glycerol 3-phosphate) by esterifying an acyl-group to the sn-2 position of the glycerol backbone. PA is then transferred to the inner mitochondrial membrane to continue cardiolipin synthesis. Fourth, magnesium-dependent phosphatidate cytidylyltransferase catalyzes the conversion of PA into CDP-diacylglycerol. Fifth, CDP-diacylglycerol--glycerol-3-phosphate 3-phosphatidyltransferase synthesizes phosphatidylglycerophosphate (PGP). Sixth, phosphatidylglycerophosphatase and protein-tyrosine phosphatase dephosphorylates PGP to form phosphatidylglycerol (PG). Last, cardiolipin synthase catalyzes the synthesis of cardiolipin by transferring a phosphatidyl group from a second CDP-diacylglycerol to PG. It requires a divalent metal cation cofactor.

## References
PMID 16678169, PMID 21173190, PMID 22409430, PMID 18238778, PMID 16460752, PMID 24549054, PMID 7772607, PMID 14702039, PMID 17974005